ecModel (SysBioChalmers/EnzymeConstrained_humanModels): Metabolism of Other Amino Acids
Organism: Homo sapiens
8 reactions and 5 genes.

1. Methionine Synthase, EC 2.1.1.13
   5-methyl-THF + selenohomocysteine => H+ + THF + selenomethionine  (nucleus)

2. Methionine Synthase, EC 2.1.1.13
   5-methyl-THF + selenohomocysteine => H+ + selenomethionine + THF  (endoplasmic reticulum)

3. Flavin-Containing Monooxygenase (arm)
   H+ + NADPH + O2 + selenomethionine => pmet_RN0001R  (endoplasmic reticulum)
   Genes: FMO3 or FMO1 or FMO4 or FMO2 or FMO5

4. Flavin-Containing Monooxygenase (No1)
   1.177e-05 prot_P31513 [extracellular] + pmet_RN0001R [endoplasmic reticulum] => H2O [endoplasmic reticulum] + NADP+ [endoplasmic reticulum] + selenomethionine-se-oxide [endoplasmic reticulum]
   Genes: FMO3

5. Flavin-Containing Monooxygenase (No2)
   1.177e-05 prot_Q01740 [extracellular] + pmet_RN0001R [endoplasmic reticulum] => H2O [endoplasmic reticulum] + NADP+ [endoplasmic reticulum] + selenomethionine-se-oxide [endoplasmic reticulum]
   Genes: FMO1

6. Flavin-Containing Monooxygenase (No3)
   1.177e-05 prot_P31512 [extracellular] + pmet_RN0001R [endoplasmic reticulum] => H2O [endoplasmic reticulum] + NADP+ [endoplasmic reticulum] + selenomethionine-se-oxide [endoplasmic reticulum]
   Genes: FMO4

7. Flavin-Containing Monooxygenase (No4)
   1.177e-05 prot_Q99518 [extracellular] + pmet_RN0001R [endoplasmic reticulum] => H2O [endoplasmic reticulum] + NADP+ [endoplasmic reticulum] + selenomethionine-se-oxide [endoplasmic reticulum]
   Genes: FMO2

8. Flavin-Containing Monooxygenase (No5)
   1.177e-05 prot_P49326 [extracellular] + pmet_RN0001R [endoplasmic reticulum] => H2O [endoplasmic reticulum] + NADP+ [endoplasmic reticulum] + selenomethionine-se-oxide [endoplasmic reticulum]
   Genes: FMO5